A KEGG organism pathway
Organism: Salmonella enterica subsp. enterica serovar Gallinarum/pullorum RKS5078 (Prokaryotes > Bacteria > Enterobacteria > Salmonella)
Genes are placed on KEGG's reference pathway by orthology. The organism may not use every step.

Genes:
  SPUL_r013: 16S RNA [K01977]
  SPUL_r019: 16S RNA [K01977]
  rplA (SPUL_3436): large subunit ribosomal protein L1 [K02863]
  rplJ (SPUL_3435): large subunit ribosomal protein L10 [K02864]
  rplK (SPUL_3437): large subunit ribosomal protein L11 [K02867]
  rplM (SPUL_3355): large subunit ribosomal protein L13 [K02871]
  rplN (SPUL_4153): large subunit ribosomal protein L14 [K02874]
  rplO (SPUL_4162): large subunit ribosomal protein L15 [K02876]
  rplP (SPUL_4150): large subunit ribosomal protein L16 [K02878]
  rplQ (SPUL_4168): large subunit ribosomal protein L17 [K02879]
  rplR (SPUL_4159): large subunit ribosomal protein L18 [K02881]
  rplS (SPUL_2739): large subunit ribosomal protein L19 [K02884]
  rplB (SPUL_4146): large subunit ribosomal protein L2 [K02886]
  rplT (SPUL_1152): large subunit ribosomal protein L20 [K02887]
  rplV (SPUL_4148): large subunit ribosomal protein L22 [K02890]
  rplW (SPUL_4145): large subunit ribosomal protein L23 [K02892]
  rplX (SPUL_4154): large subunit ribosomal protein L24 [K02895]
  rplY (SPUL_0661): large subunit ribosomal protein L25 [K02897]
  rpmA (SPUL_3313): large subunit ribosomal protein L27 [K02899]
  rpmB (SPUL_3836): large subunit ribosomal protein L28 [K02902]
  rpmC (SPUL_4151): large subunit ribosomal protein L29 [K02904]
  rplC (SPUL_4143): large subunit ribosomal protein L3 [K02906]
  rpmD (SPUL_4161): large subunit ribosomal protein L30 [K02907]
  rpmE2 (SPUL_2495): large subunit ribosomal protein L31 [K02909]
  rpmE (SPUL_3566): large subunit ribosomal protein L31 [K02909]
  rpmG (SPUL_3837): large subunit ribosomal protein L33 [K02913]
  rpmH (SPUL_3727): large subunit ribosomal protein L34 [K02914]
  rpmI (SPUL_1151): large subunit ribosomal protein L35 [K02916]
  rpmJ2 (SPUL_2494): large subunit ribosomal protein L36 [K02919]
  rplD (SPUL_4144): large subunit ribosomal protein L4 [K02926]
  rplE (SPUL_4155): large subunit ribosomal protein L5 [K02931]
  rplF (SPUL_4158): large subunit ribosomal protein L6 [K02933]
  rplL (SPUL_3434): large subunit ribosomal protein L7/L12 [K02935]
  rplI (SPUL_4384): large subunit ribosomal protein L9 [K02939]
  rpsA (SPUL_2026): small subunit ribosomal protein S1 [K02945]
  rpsJ (SPUL_4142): small subunit ribosomal protein S10 [K02946]
  rpsK (SPUL_4165): small subunit ribosomal protein S11 [K02948]
  rpsL (SPUL_4134): small subunit ribosomal protein S12 [K02950]
  rpsM (SPUL_4164): small subunit ribosomal protein S13 [K02952]
  rpsN (SPUL_4156): small subunit ribosomal protein S14 [K02954]
  rpsO (SPUL_3292): small subunit ribosomal protein S15 [K02956]
  rpsP (SPUL_2742): small subunit ribosomal protein S16 [K02959]
  rpsQ (SPUL_4152): small subunit ribosomal protein S17 [K02961]
  rpsR (SPUL_4383): small subunit ribosomal protein S18 [K02963]
  rpsS (SPUL_4147): small subunit ribosomal protein S19 [K02965]
  SPUL_0235: small subunit ribosomal protein S2 [K02967]
  rpsT (SPUL_0046): small subunit ribosomal protein S20 [K02968]
  rpsU (SPUL_3222): small subunit ribosomal protein S21 [K02970]
  rpsC (SPUL_4149): small subunit ribosomal protein S3 [K02982]
  rpsD (SPUL_4166): small subunit ribosomal protein S4 [K02986]
  rpsE (SPUL_4160): small subunit ribosomal protein S5 [K02988]
  rpsF (SPUL_4381): small subunit ribosomal protein S6 [K02990]
  rpsG (SPUL_4135): small subunit ribosomal protein S7 [K02992]
  rpsH (SPUL_4157): small subunit ribosomal protein S8 [K02994]
  rpsI (SPUL_3354): small subunit ribosomal protein S9 [K02996]

The pathway described above: Ribosome - Salmonella enterica subsp. enterica serovar Gallinarum/pullorum RKS5078
KEGG pathway sel03010
Class: Genetic Information Processing > Translation
